Cardiolipin Biosynthesis CL(i-13:0/i-18:0/i-22:0/a-17:0) (SMP0059145, PW060084)

Organism: Homo sapiens
Category: Disease

Summary
Cardiolipin (CL) is an important component of the inner mitochondrial membrane where it constitutes about 20% of the total lipid composition. It is essential for the optimal function of numerous enzymes that are involved in mitochondrial energy metabolism. (Wikipedia) Cardiolipin biosynthesis occurs mainly in the mitochondria, but there also exists an alternative synthesis route for CDP-diacylglycerol that takes place in the endoplasmic reticulum. This second route may supplement this pathway. All membrane-localized enzymes are coloured dark green in the image. First, dihydroxyacetone phosphate (or glycerone phosphate) from glycolysis is used by the cytosolic enzyme glycerol-3-phosphate dehydrogenase [NAD(+)] to synthesize sn-glycerol 3-phosphate. Second, the mitochondrial outer membrane enzyme glycerol-3-phosphate acyltransferase esterifies an acyl-group to the sn-1 position of sn-glycerol 3-phosphate to form 1-acyl-sn-glycerol 3-phosphate (lysophosphatidic acid or LPA). Third, the enzyme 1-acyl-sn-glycerol-3-phosphate acyltransferase converts LPA into phosphatidic acid (PA or 1,2-diacyl-sn-glycerol 3-phosphate) by esterifying an acyl-group to the sn-2 position of the glycerol backbone. PA is then transferred to the inner mitochondrial membrane to continue cardiolipin synthesis. Fourth, magnesium-dependent phosphatidate cytidylyltransferase catalyzes the conversion of PA into CDP-diacylglycerol. Fifth, CDP-diacylglycerol--glycerol-3-phosphate 3-phosphatidyltransferase synthesizes phosphatidylglycerophosphate (PGP). Sixth, phosphatidylglycerophosphatase and protein-tyrosine phosphatase dephosphorylates PGP to form phosphatidylglycerol (PG). Last, cardiolipin synthase catalyzes the synthesis of cardiolipin by transferring a phosphatidyl group from a second CDP-diacylglycerol to PG. It requires a divalent metal cation cofactor. Newly synthesized cardiolipins undergo remodeling, a process carried out by the enzyme tafazzin. A mutated tafazzin gene disrupts this post-synthetic remodeling and causes Barth syndrome (BTHS), an X-linked human disease (PMID: 16973164). BTHS patients seem to lack acyl specificity and consequently, many potential cardiolipin species can exist (PMID: 16226238).

Proteins
Phosphatidate cytidylyltransferase 2 (CDS2, O95674); Cardiolipin synthase (CRLS1, Q9UJA2); CDP-diacylglycerol--glycerol-3-phosphate 3-phosphatidyltransferase, mitochondrial (PGS1, Q32NB8); Glycerol-3-phosphate acyltransferase 1, mitochondrial (GPAM, Q9HCL2); Glycerol-3-phosphate dehydrogenase [NAD(+)], cytoplasmic (GPD1, P21695); Phosphatidylglycerophosphatase and protein-tyrosine phosphatase 1 (PTPMT1, Q8WUK0); 1-acyl-sn-glycerol-3-phosphate acyltransferase epsilon (AGPAT5, Q9NUQ2)

Metabolites
CDP-DG(i-13:0/i-18:0); CDP-DG(i-22:0/a-17:0); CL(i-13:0/i-18:0/i-22:0/a-17:0); Coenzyme A; Cytidine monophosphate; Cytidine triphosphate; Dihydroxyacetone phosphate; Glycerol 3-phosphate; Hydrogen Ion; Isooctadecanoyl-CoA; Isotridecanoyl-CoA; LPA(i-13:0/0:0); NAD; NADH; PA(i-13:0/i-18:0); PG(i-13:0/i-18:0); PGP(i-13:0/i-18:0); Phosphate; Pyrophosphate; Water

Reactions
1. NADH + Dihydroxyacetone phosphate + Hydrogen Ion => NAD + Glycerol 3-phosphate; enzyme: Glycerol-3-phosphate dehydrogenase [NAD(+)], cytoplasmic (GPD1)
2. Isotridecanoyl-CoA + Glycerol 3-phosphate => Coenzyme A + LPA(i-13:0/0:0); enzyme: Glycerol-3-phosphate acyltransferase 1, mitochondrial (GPAM)
3. LPA(i-13:0/0:0) + Isooctadecanoyl-CoA => Coenzyme A + PA(i-13:0/i-18:0); enzyme: 1-acyl-sn-glycerol-3-phosphate acyltransferase epsilon (AGPAT5)
4. Cytidine triphosphate + PA(i-13:0/i-18:0) => CDP-DG(i-13:0/i-18:0) + Pyrophosphate; enzyme: Phosphatidate cytidylyltransferase 2 (CDS2); EC 2.7.7.41
5. CDP-DG(i-13:0/i-18:0) + Glycerol 3-phosphate => Cytidine monophosphate + PGP(i-13:0/i-18:0); enzyme: CDP-diacylglycerol--glycerol-3-phosphate 3-phosphatidyltransferase, mitochondrial (PGS1); EC 2.7.8.5
6. PGP(i-13:0/i-18:0) + Water => PG(i-13:0/i-18:0) + Phosphate; enzyme: Phosphatidylglycerophosphatase and protein-tyrosine phosphatase 1 (PTPMT1)
7. PG(i-13:0/i-18:0) + CDP-DG(i-22:0/a-17:0) => Cytidine monophosphate + CL(i-13:0/i-18:0/i-22:0/a-17:0); enzyme: Cardiolipin synthase (CRLS1)

Linked pathways
Glycolysis via Dihydroxyacetone phosphate

References
PMID 16678169, PMID 21173190, PMID 22409430, PMID 18238778, PMID 16460752, PMID 24549054, PMID 7772607, PMID 14702039, PMID 17974005